Pathway: Arginine and proline metabolism - Wolbachia endosymbiont of Wiebesia pumilae
KEGG pathway wew00330
Organism: Wolbachia endosymbiont of Wiebesia pumilae (Prokaryotes > Bacteria > Alphaproteobacteria > Wolbachia)
Derived from the reference map by orthology, which does not show that the pathway is active here.
Only part of this genome's gene assignments is listed here.
Class: Metabolism > Amino acid metabolism

Proline degradation, proline => glutamate (module M00970, complete in this genome)
(1) L-Proline => (S)-1-Pyrroline-5-carboxylate. L-Proline + Quinone <=> (S)-1-Pyrroline-5-carboxylate + Hydroquinone (R01253, EC 1.5.5.2). Catalysed by RHH-type transcriptional regulator, proline utilization regulon repressor / proline dehydrogenase / delta 1-pyrroline-5-carboxylate dehydrogenase: putA (HUB92_06000).
(2) (S)-1-Pyrroline-5-carboxylate <=> L-Glutamate 5-semialdehyde. L-Glutamate 5-semialdehyde <=> (S)-1-Pyrroline-5-carboxylate + H2O (R03314). Non-enzymatic.
(3) L-Glutamate 5-semialdehyde => L-Glutamate. L-Glutamate 5-semialdehyde + NADP+ + H2O <=> L-Glutamate + NADPH + H+ (R13148, EC 1.2.1.88). Catalysed by RHH-type transcriptional regulator, proline utilization regulon repressor / proline dehydrogenase / delta 1-pyrroline-5-carboxylate dehydrogenase: putA.

Further reactions
* L-Glutamate 5-semialdehyde => L-Glutamate. L-Glutamate 5-semialdehyde + NAD+ + H2O <=> L-Glutamate + NADH + H+ (R00245, EC 1.2.1.88). Catalysed by RHH-type transcriptional regulator, proline utilization regulon repressor / proline dehydrogenase / delta 1-pyrroline-5-carboxylate dehydrogenase: putA.
* (S)-1-Pyrroline-5-carboxylate => L-Glutamate. (S)-1-Pyrroline-5-carboxylate + NAD+ + 2 H2O <=> L-Glutamate + NADH + H+ (R00707, EC 1.2.1.88). Catalysed by RHH-type transcriptional regulator, proline utilization regulon repressor / proline dehydrogenase / delta 1-pyrroline-5-carboxylate dehydrogenase: putA.
* L-4-Hydroxyglutamate semialdehyde => L-erythro-4-Hydroxyglutamate. L-erythro-4-Hydroxyglutamate + NADH + H+ <=> L-4-Hydroxyglutamate semialdehyde + NAD+ + H2O (R05051, EC 1.2.1.88). Catalysed by RHH-type transcriptional regulator, proline utilization regulon repressor / proline dehydrogenase / delta 1-pyrroline-5-carboxylate dehydrogenase: putA.
* L-erythro-4-Hydroxyglutamate => (4R)-4-Hydroxy-2-oxoglutarate. L-erythro-4-Hydroxyglutamate + 2-Oxoglutarate <=> (4R)-4-Hydroxy-2-oxoglutarate + L-Glutamate (R05052, EC 2.6.1.1). Catalysed by aspartate aminotransferase: HUB92_04060.
* L-1-Pyrroline-3-hydroxy-5-carboxylate => L-erythro-4-Hydroxyglutamate. L-1-Pyrroline-3-hydroxy-5-carboxylate + NAD+ + 2 H2O <=> L-erythro-4-Hydroxyglutamate + NADH + H+ (R04444, EC 1.2.1.88). Catalysed by RHH-type transcriptional regulator, proline utilization regulon repressor / proline dehydrogenase / delta 1-pyrroline-5-carboxylate dehydrogenase: putA.
* L-1-Pyrroline-3-hydroxy-5-carboxylate => L-erythro-4-Hydroxyglutamate. L-1-Pyrroline-3-hydroxy-5-carboxylate + NADP+ + 2 H2O <=> L-erythro-4-Hydroxyglutamate + NADPH + H+ (R04445, EC 1.2.1.88). Catalysed by RHH-type transcriptional regulator, proline utilization regulon repressor / proline dehydrogenase / delta 1-pyrroline-5-carboxylate dehydrogenase: putA.

Modules complete in this genome
* Proline degradation, proline => glutamate (M00970)
